Bacteroides vulgatus ERR1022358 (petemeng/metagenomics-best-practices): Arginine and proline metabolism
Organism: an organism or community that the file does not name
26 reactions and 26 genes.
The model file names no subsystems; reactions are grouped by the subsystem or pathway that their identifiers have in BiGG, VMH, KEGG or MetaCyc, so a group may be only a fragment of its pathway.

1. acetylornithine transaminase, EC 2.6.1.11
   N(2)-acetyl-L-ornithine + 2-Oxoglutarate ⇌ 2-acetamido-5-oxopentanoate + L-glutamate  (cytosol)
   Genes: ERR1022358.contigs.RAST.CDS.1552
   MetaNetX MNXR30610

2. N-acetyl-g-glutamyl-phosphate reductase, EC 1.2.1.38
   2-acetamido-5-oxopentanoate + NADP+ + phosphate ⇌ N-acetyl-L-gamma-glutamyl phosphate(3-) + H+ + NADPH  (cytosol)
   Genes: ERR1022358.contigs.RAST.CDS.1551
   MetaNetX MNXR571

3. N-acetylglutamate synthase, EC 2.3.1.1
   Acetyl-CoA + L-glutamate → N-acetyl-L-glutamate(2-) + CoA + H+  (cytosol)
   MetaNetX MNXR30582

4. acetylglutamate kinase, EC 2.7.2.8
   N-acetyl-L-glutamate(2-) + ATP → N-acetyl-L-gamma-glutamyl phosphate(3-) + ADP  (cytosol)
   Genes: ERR1022358.contigs.RAST.CDS.2139
   MetaNetX MNXR382

5. glutamate 5-kinase, EC 2.7.2.11
   ATP + L-glutamate → ADP + L-Glutamate 5-phosphate  (cytosol)
   Genes: ERR1022358.contigs.RAST.CDS.490
   MetaNetX MNXR32778

6. Glutamate-5-semialdehyde dehydrogenase, reversible, EC 1.2.1.41
   L-Glutamate 5-phosphate + H+ + NADPH ⇌ L-Glutamate 5-semialdehyde + NADP+ + phosphate  (cytosol)
   Genes: ERR1022358.contigs.RAST.CDS.491
   MetaNetX MNXR2454

7. L-Glutamate 5-Semialdehyde Dehydratase (Spontaneous)
   L-Glutamate 5-semialdehyde → 1-Pyrroline-5-carboxylate + H2O + H+  (cytosol)
   Rhea 28237; KEGG R03314; MetaNetX MNXR99897

8. 1-pyrroline-5-carboxylate dehydrogenase, EC 1.5.1.12
   1-Pyrroline-5-carboxylate + 2 H2O + NAD+ → L-glutamate + H+ + NADH  (cytosol)
   Genes: ERR1022358.contigs.RAST.CDS.4260
   MetaNetX MNXR69619

9. L-ProlineNADP+ 5-oxidoreductase, EC 1.5.1.2
   NADP+ + L-proline ⇌ 1-Pyrroline-5-carboxylate + 2 H+ + NADPH  (cytosol)
   Genes: ERR1022358.contigs.RAST.CDS.1553
   MetaNetX MNXR7299

10. Adenosylmethionine Decarboxylase, EC 4.1.1.50
   S-Adenosyl-L-methionine + H+ → S-Adenosylmethioninamine + CO2  (cytosol)
   Rhea 15984; KEGG R00178; MetaNetX MNXR95455

11. Spermidine Synthase, EC 2.5.1.16
   S-Adenosylmethioninamine + Putrescine → 5-Methylthioadenosine + H+ + Spermidine  (cytosol)
   KEGG R01920; MetaNetX MNXR95860

12. methylthioadenosine nucleosidase, EC 3.2.2.16
   5-Methylthioadenosine + H2O → 5-Methylthio-D-ribose + Adenine  (cytosol)
   Genes: ERR1022358.contigs.RAST.CDS.623 and ERR1022358.contigs.RAST.CDS.623
   MetaNetX MNXR3638

13. amidase, EC 3.5.1.4
   4-Guanidinobutanamide + H2O → 4-Guanidinobutanoate + Ammonium  (cytosol)
   Genes: ERR1022358.contigs.RAST.CDS.3962 or ERR1022358.contigs.RAST.CDS.2805
   MetaNetX MNXR81677

14. Carbamoyl-Phosphate Synthase (Glutamine-Hydrolysing), EC 6.3.5.5
   2 ATP + L-glutamine + H2O + Bicarbonate → 2 ADP + Carbamoyl phosphate + L-glutamate + 2 H+ + phosphate  (cytosol)
   Genes: (ERR1022358.contigs.RAST.CDS.2935 or ERR1022358.contigs.RAST.CDS.1678) and ERR1022358.contigs.RAST.CDS.2936
   Rhea 18636; KEGG R00575; MetaNetX MNXR96485

15. ornithine carbamoyltransferase, EC 2.1.3.3
   Carbamoyl phosphate + Ornithine ⇌ L-citrulline + H+ + phosphate  (cytosol)
   Genes: ERR1022358.contigs.RAST.CDS.492
   MetaNetX MNXR51003

16. Argininosuccinate Synthase, EC 6.3.4.5
   L-aspartate + ATP + L-citrulline → AMP + N(omega)-(L-Arginino)succinate + H+ + Diphosphate  (cytosol)
   Genes: ERR1022358.contigs.RAST.CDS.1550
   Rhea 10935; KEGG R01954; MetaNetX MNXR95949

17. Argininosuccinate Lyase, EC 4.3.2.1
   N(omega)-(L-Arginino)succinate ⇌ L-arginine + Fumarate  (cytosol)
   Genes: ERR1022358.contigs.RAST.CDS.4452
   Rhea 24023; KEGG R01086; MetaNetX MNXR95948

18. arginine decarboxylase, EC 4.1.1.19
   L-arginine + H+ → agmatinium(2+) + CO2  (cytosol)
   Genes: ERR1022358.contigs.RAST.CDS.2138
   MetaNetX MNXR778

19. Agmantine deiminase, EC 3.5.3.12
   agmatinium(2+) + H2O → N-Carbamoylputrescine + Ammonium  (cytosol)
   Genes: ERR1022358.contigs.RAST.CDS.3961
   MetaNetX MNXR81576

20. L-Erythro-4-Hydroxyglutamate:2-Oxoglutarate Aminotransferase, EC 2.6.1.1
   2-Oxoglutarate + erythro-4-hydroxy-L-glutamate(1-) → 4-hydroxy-2-oxoglutarate(2-) + L-glutamate  (cytosol)
   Genes: ERR1022358.contigs.RAST.CDS.4424 or ERR1022358.contigs.RAST.CDS.117 or ERR1022358.contigs.RAST.CDS.3112 or ERR1022358.contigs.RAST.CDS.338 or ERR1022358.contigs.RAST.CDS.2808 or ERR1022358.contigs.RAST.CDS.1318
   MetaNetX MNXR33771

21. Ornithine Decarboxylase, EC 4.1.1.17
   H+ + Ornithine → CO2 + Putrescine  (cytosol)
   Rhea 22967; KEGG R00670; MetaNetX MNXR102209

22. ornithine transaminase, EC 2.6.1.13
   2-Oxoglutarate + Ornithine → L-Glutamate 5-semialdehyde + L-glutamate  (cytosol)
   Genes: ERR1022358.contigs.RAST.CDS.2345
   MetaNetX MNXR32050

23. L-ProlineNAD+ 5-Oxidoreductase, EC 1.5.1.2, 1.5.99.8
   NAD+ + L-proline → 1-Pyrroline-5-carboxylate + 2 H+ + NADH  (cytosol)
   Genes: ERR1022358.contigs.RAST.CDS.1553
   Rhea 14108; KEGG R01248; MetaNetX MNXR102303

24. Proline Dehydrogenase, EC 1.5.-.-, 1.5.99.8
   FAD + L-proline → 1-Pyrroline-5-carboxylate + FADH2 + H+  (cytosol)
   Genes: ERR1022358.contigs.RAST.CDS.4260
   KEGG R10507; MetaNetX MNXR103187

25. Proline dehydrogenase (trans-4-Hydroxy-L-proline), EC 1.5.99.8
   trans-4-hydroxy-L-proline + FAD ⇌ L-1-Pyrroline-3-hydroxy-5-carboxylate + FADH2 + H+  (cytosol)
   Genes: ERR1022358.contigs.RAST.CDS.4260
   MetaNetX MNXR85051

26. Aminobutyraldehyde Dehydrogenase, EC 1.2.1.-, 1.2.1.19, 1.2.1.3
   4-Aminobutanal + H2O + NAD+ → 4-Aminobutanoate + 2 H+ + NADH  (cytosol)
   Genes: ERR2221273.contigs.RAST.CDS.1108
   Rhea 19108; KEGG R02549; MetaNetX MNXR95191

Genes: ERR1022358.contigs.RAST.CDS.2139, ERR1022358.contigs.RAST.CDS.1552, ERR1022358.contigs.RAST.CDS.3961, ERR1022358.contigs.RAST.CDS.1551, ERR1022358.contigs.RAST.CDS.3962, ERR1022358.contigs.RAST.CDS.2805, ERR1022358.contigs.RAST.CDS.2138, ERR1022358.contigs.RAST.CDS.4452, ERR1022358.contigs.RAST.CDS.1550, ERR1022358.contigs.RAST.CDS.2935, ERR1022358.contigs.RAST.CDS.1678, ERR1022358.contigs.RAST.CDS.2936, ERR1022358.contigs.RAST.CDS.4424, ERR1022358.contigs.RAST.CDS.117, ERR1022358.contigs.RAST.CDS.3112, ERR1022358.contigs.RAST.CDS.338, ERR1022358.contigs.RAST.CDS.2808, ERR1022358.contigs.RAST.CDS.1318, ERR1022358.contigs.RAST.CDS.491, ERR1022358.contigs.RAST.CDS.490, ERR1022358.contigs.RAST.CDS.623, ERR1022358.contigs.RAST.CDS.492, ERR1022358.contigs.RAST.CDS.2345, ERR1022358.contigs.RAST.CDS.4260, ERR1022358.contigs.RAST.CDS.1553, ERR2221273.contigs.RAST.CDS.1108